Path2Models BMID000000141078: Benzoxazinoid biosynthesis
Organism: Sanguibacter keddieii (strain ATCC 51767 / DSM 10542 / NCFB 3025 / ST-74)
1 reaction and 3 genes.
The model assigns no subsystems; reactions are grouped by the KEGG pathway of their KEGG reaction, so a group may be only a fragment of its pathway. Arrows are two-way because the pipeline did not curate directions.

1. (1S,2R)-1-C-(indol-3-yl)glycerol 3-phosphate D-glyceraldehyde-3-phosphate-lyase, EC 4.1.2.8, 4.2.1.20
   indole + D-glyceraldehyde 3-phosphate <-> (1S,2R)-1-C-(indol-3-yl)glycerol 3-phosphate(2-)  (intracellular)
   Genes: Sked_20730 or MetaCyc_GHD3_2069_MONOMER or MetaCyc_GHD3_2070_MONOMER
   KEGG R02340

Genes: Sked_20730, MetaCyc_GHD3_2069_MONOMER, MetaCyc_GHD3_2070_MONOMER